Path2Models BMID000000142212: Glucosinolate biosynthesis
Organism: Staphylococcus aureus subsp. aureus 11819-97
3 reactions and 1 gene.
The model assigns no subsystems; reactions are grouped by the KEGG pathway of their KEGG reaction, so a group may be only a fragment of its pathway. Arrows are two-way because the pipeline did not curate directions.

1. L-Valine:2-oxoglutarate aminotransferase, EC 2.6.1.42, 2.6.1.6
   3-methyl-2-oxobutanoate + L-glutamate <-> L-valine zwitterion + 2-oxoglutarate  (intracellular)
   Genes: MS7_0544

2. L-Isoleucine:2-oxoglutarate aminotransferase, EC 2.6.1.42, 2.6.1.67
   2-oxoglutarate + L-isoleucine zwitterion <-> (S)-3-methyl-2-oxovalerate + L-glutamate  (intracellular)
   Genes: MS7_0544

3. L-Leucine:2-oxoglutarate aminotransferase, EC 2.6.1.42, 2.6.1.6, 2.6.1.67
   4-methyl-2-oxopentanoate + L-glutamate <-> L-leucine zwitterion + 2-oxoglutarate  (intracellular)
   Genes: MS7_0544